Pathway: Pentose phosphate pathway - Corynebacterium glutamicum B253
KEGG pathway cgx00030
Organism: Corynebacterium glutamicum B253 (Prokaryotes > Bacteria > Actinomycetota > Corynebacterium)
Derived from the reference map by orthology, which does not show that the pathway is active here.
Class: Metabolism > Carbohydrate metabolism

The pentose phosphate pathway is a process of glucose turnover that produces NADPH as reducing equivalents and pentoses as essential parts of nucleotides. There are two different phases in the pathway. One is irreversible oxidative phase in which glucose-6P is converted to ribulose-5P by oxidative decarboxylation, and NADPH is generated. The other is reversible non-oxidative phase in which phosphorylated sugars are interconverted to generate xylulose-5P, ribulose-5P, and ribose-5P. Phosphoribosyl pyrophosphate (PRPP) formed from ribose-5P is an activated compound used in the biosynthesis of histidine and purine/pyrimidine nucleotides. This pathway map also shows the Entner-Doudoroff pathway where 6-P-gluconate is dehydrated and then cleaved into pyruvate and glyceraldehyde-3P.

Pentose phosphate pathway (Pentose phosphate cycle) (module M00004, complete in this genome):
(1) beta-D-Glucose 6-phosphate => D-Glucono-1,5-lactone 6-phosphate. beta-D-Glucose 6-phosphate + NADP+ <=> D-Glucono-1,5-lactone 6-phosphate + NADPH + H+ (R02736, EC 1.1.1.363, 1.1.1.49). Catalysed by glucose-6-phosphate 1-dehydrogenase: SB89_08095. Alternatively: beta-D-Glucose 6-phosphate + NAD+ <=> D-Glucono-1,5-lactone 6-phosphate + NADH + H+ (R10907, EC 1.1.1.363). Catalysed by glucose-6-phosphate 1-dehydrogenase: SB89_08095.
(2) D-Glucono-1,5-lactone 6-phosphate => 6-Phospho-D-gluconate. D-Glucono-1,5-lactone 6-phosphate + H2O <=> 6-Phospho-D-gluconate (R02035, EC 3.1.1.31). Catalysed by 6-phosphogluconolactonase: SB89_08105.
(3) 6-Phospho-D-gluconate => D-Ribulose 5-phosphate. 6-Phospho-D-gluconate + NADP+ <=> D-Ribulose 5-phosphate + CO2 + NADPH + H+ (R01528, EC 1.1.1.44). Catalysed by 6-phosphogluconate dehydrogenase: SB89_07490. Alternatively: 6-Phospho-D-gluconate + NAD+ <=> D-Ribulose 5-phosphate + CO2 + NADH + H+ (R10221, EC 1.1.1.343). Catalysed by 6-phosphogluconate dehydrogenase: SB89_07490.
(4) D-Ribulose 5-phosphate <=> D-Xylulose 5-phosphate (R01529, EC 5.1.3.1). Catalysed by ribulose-phosphate 3-epimerase: SB89_08195.
(5) From the product of step 3: D-Ribulose 5-phosphate <=> D-Ribose 5-phosphate. D-Ribose 5-phosphate <=> D-Ribulose 5-phosphate (R01056, EC 5.3.1.6). Catalysed by ribose 5-phosphate isomerase B: SB89_11260.
(6) D-Ribose 5-phosphate + D-Xylulose 5-phosphate <=> Sedoheptulose 7-phosphate + D-Glyceraldehyde 3-phosphate. Sedoheptulose 7-phosphate + D-Glyceraldehyde 3-phosphate <=> D-Ribose 5-phosphate + D-Xylulose 5-phosphate (R01641, EC 2.2.1.1). Catalysed by transketolase: SB89_08085.
(7) Sedoheptulose 7-phosphate + D-Glyceraldehyde 3-phosphate <=> D-Erythrose 4-phosphate + D-Fructose 6-phosphate (R08575, EC 2.2.1.2). Catalysed by transaldolase: SB89_08090.
(8) D-Erythrose 4-phosphate + D-Xylulose 5-phosphate <=> D-Fructose 6-phosphate + D-Glyceraldehyde 3-phosphate. D-Fructose 6-phosphate + D-Glyceraldehyde 3-phosphate <=> D-Erythrose 4-phosphate + D-Xylulose 5-phosphate (R01067, EC 2.2.1.1). Catalysed by transketolase: SB89_08085.
(9) D-Fructose 6-phosphate <=> alpha-D-Glucose 6-phosphate. alpha-D-Glucose 6-phosphate <=> D-Fructose 6-phosphate (R13199, EC 5.3.1.9). Catalysed by glucose-6-phosphate isomerase: SB89_04510.
(10) alpha-D-Glucose 6-phosphate <=> beta-D-Glucose 6-phosphate (R02739, EC 5.3.1.9). Catalysed by glucose-6-phosphate isomerase: SB89_04510.

Formaldehyde assimilation, ribulose monophosphate pathway (module M00345, partly present):
(1) D-Ribulose 5-phosphate + Formaldehyde <=> D-arabino-Hex-3-ulose 6-phosphate. Reaction R05338. No gene is listed for this step.
(2) D-arabino-Hex-3-ulose 6-phosphate <=> D-Fructose 6-phosphate. Reaction R05339. No gene is listed for this step.
(3) D-Fructose 6-phosphate => D-Fructose 1,6-bisphosphate. ATP + D-Fructose 6-phosphate <=> ADP + D-Fructose 1,6-bisphosphate (R00756, EC 2.7.1.11). Catalysed by ATP-dependent phosphofructokinase / diphosphate-dependent phosphofructokinase: SB89_06495.
(4) D-Fructose 1,6-bisphosphate <=> D-Glyceraldehyde 3-phosphate. D-Fructose 1,6-bisphosphate <=> Glycerone phosphate + D-Glyceraldehyde 3-phosphate (R01068, EC 4.1.2.13). Catalysed by fructose-bisphosphate aldolase, class II: SB89_13035.

Further reactions:
  D-Ribose 5-phosphate <=> 5-Phospho-alpha-D-ribose 1-diphosphate. ATP + D-Ribose 5-phosphate <=> AMP + 5-Phospho-alpha-D-ribose 1-diphosphate (R01049, EC 2.7.6.1). Catalysed by ribose-phosphate pyrophosphokinase: SB89_04960.
  D-Fructose 6-phosphate <=> D-Fructose 1,6-bisphosphate. Diphosphate + D-Fructose 6-phosphate <=> Orthophosphate + D-Fructose 1,6-bisphosphate (R00764, EC 2.7.1.90). Catalysed by ATP-dependent phosphofructokinase / diphosphate-dependent phosphofructokinase: SB89_06495.
  D-Fructose 1,6-bisphosphate => D-Fructose 6-phosphate. D-Fructose 1,6-bisphosphate + H2O <=> D-Fructose 6-phosphate + Orthophosphate (R00762, EC 3.1.3.11). Catalysed by fructose-1,6-bisphosphatase II: glpX (SB89_05310).
  alpha-D-Glucose 6-phosphate <=> beta-D-Fructose 6-phosphate (R02740, EC 5.3.1.9). Catalysed by glucose-6-phosphate isomerase: SB89_04510.
  D-Gluconic acid => 6-Phospho-D-gluconate. ATP + D-Gluconic acid <=> ADP + 6-Phospho-D-gluconate (R01737, EC 2.7.1.12). Catalysed by gluconokinase: SB89_11610; gluconokinase: SB89_14425.
  D-Ribose <=> D-Ribose 5-phosphate. ATP + D-Ribose <=> ADP + D-Ribose 5-phosphate (R01051, EC 2.7.1.15). Catalysed by ribokinase: SB89_10785, SB89_07050.
  alpha-D-Ribose 1-phosphate <=> D-Ribose 5-phosphate (R01057, EC 5.4.2.2). Catalysed by phosphoglucomutase: SB89_11920.
  2-Deoxy-D-ribose 5-phosphate <=> D-Glyceraldehyde 3-phosphate. 2-Deoxy-D-ribose 5-phosphate <=> D-Glyceraldehyde 3-phosphate + Acetaldehyde (R01066, EC 4.1.2.4). Catalysed by deoxyribose-phosphate aldolase: SB89_02165.
  Deoxyribose <=> 2-Deoxy-D-ribose 5-phosphate. 2-Deoxy-D-ribose 5-phosphate + ADP <=> Deoxyribose + ATP (R02750, EC 2.7.1.15). Catalysed by ribokinase: SB89_10785, SB89_07050.

Modules complete in this genome:
  Pentose phosphate pathway (Pentose phosphate cycle) (M00004)
  PRPP biosynthesis, ribose-5P => PRPP (M00005)
  Pentose phosphate pathway, oxidative phase, glucose-6P => ribulose-5P (M00006)
  Pentose phosphate pathway, non-oxidative phase, fructose-6P => ribose-5P (M00007)
